A KEGG organism pathway
Organism: Bacillus sp. FCW2 (Prokaryotes > Bacteria > Bacilli > Bacillus)
Projected from a reference pathway through KEGG orthologs, so not all of it need apply to this organism.
Only part of this genome's gene assignments is listed here.

Reaction sequence 1
1) Glycine + Lipoylprotein <=> [Protein]-S8-aminomethyldihydrolipoyllysine + CO2 (R03425, EC 1.4.4.2). Catalysed by glycine cleavage system P protein (glycine dehydrogenase) subunit 1: gcvPA (K3G25_06020).
2) [Protein]-S8-aminomethyldihydrolipoyllysine + Tetrahydrofolate <=> Dihydrolipoylprotein + 5,10-Methylenetetrahydrofolate + Ammonia (R04125, EC 2.1.2.10). Catalysed by glycine cleavage system T protein (aminomethyltransferase): gcvT (K3G25_06015).
3) Dihydrolipoylprotein <=> Lipoylprotein. Dihydrolipoylprotein + NAD+ <=> Lipoylprotein + NADH + H+ (R03815, EC 1.8.1.4). Catalysed by dihydrolipoyl dehydrogenase: lpdA (K3G25_03030), lpdA (K3G25_06295), lpdA (K3G25_18620).
4) From the substrate of step 2: Glycine + Tetrahydrofolate => Ammonia + 5,10-Methylenetetrahydrofolate. Glycine + Tetrahydrofolate + NAD+ <=> 5,10-Methylenetetrahydrofolate + Ammonia + CO2 + NADH + H+ (R01221, EC 1.4.1.27). Catalysed by glycine cleavage system P protein (glycine dehydrogenase) subunit 1: gcvPA; dihydrolipoyl dehydrogenase: lpdA; glycine cleavage system T protein (aminomethyltransferase): gcvT; glycine cleavage system H protein: gcvH (K3G25_13760).

Reaction sequence 2 (genes listed for only part of it)
1) Octanoyl-[acp] => [Lipoyl-carrier protein E2]-N6-octanoyl-L-lysine. Reaction R12427.
2) [Lipoyl-carrier protein E2]-N6-octanoyl-L-lysine => Enzyme N6-(dihydrolipoyl)lysine. [Lipoyl-carrier protein E2]-N6-octanoyl-L-lysine + [Fe-S] cluster scaffold protein carrying a [4Fe-4S]2+ cluster + 2 S-Adenosyl-L-methionine + 2 Reduced [2Fe-2S] ferredoxin + 8 H+ <=> Enzyme N6-(dihydrolipoyl)lysine + [Fe-S] cluster scaffold protein + 2 Hydrogen sulfide + 4 Fe2+ + 2 L-Methionine + 2 5'-Deoxyadenosine + 2 Oxidized [2Fe-2S] ferredoxin (R12423, EC 2.8.1.8). Catalysed by lipoyl synthase: lipA (K3G25_14000).
3) From the substrate of step 1: Octanoyl-[acp] => [Glycine cleavage system H]-N6-octanoyl-L-lysine. Reaction R12428.
4) [Glycine cleavage system H]-N6-octanoyl-L-lysine => Dihydrolipoylprotein. [Glycine cleavage system H]-N6-octanoyl-L-lysine + [Fe-S] cluster scaffold protein carrying a [4Fe-4S]2+ cluster + 2 S-Adenosyl-L-methionine + 2 Reduced [2Fe-2S] ferredoxin + 8 H+ <=> Dihydrolipoylprotein + [Fe-S] cluster scaffold protein + 2 Hydrogen sulfide + 4 Fe2+ + 2 L-Methionine + 2 5'-Deoxyadenosine + 2 Oxidized [2Fe-2S] ferredoxin (R12424, EC 2.8.1.8). Catalysed by lipoyl synthase: lipA.

Further reactions
Pyruvate + Thiamin diphosphate => 2-(alpha-Hydroxyethyl)thiamine diphosphate. Pyruvate + Thiamin diphosphate <=> 2-(alpha-Hydroxyethyl)thiamine diphosphate + CO2 (R00014, EC 1.2.4.1). Catalysed by pyruvate dehydrogenase E1 component subunit alpha: pdhA (K3G25_03015); pyruvate dehydrogenase E1 component subunit beta: pdhB (K3G25_03020).
2-(alpha-Hydroxyethyl)thiamine diphosphate + Enzyme N6-(lipoyl)lysine <=> [Dihydrolipoyllysine-residue acetyltransferase] S-acetyldihydrolipoyllysine + Thiamin diphosphate (R03270, EC 1.2.4.1). Catalysed by pyruvate dehydrogenase E1 component subunit alpha: pdhA; pyruvate dehydrogenase E1 component subunit beta: pdhB.
Enzyme N6-(dihydrolipoyl)lysine <=> Enzyme N6-(lipoyl)lysine. Enzyme N6-(dihydrolipoyl)lysine + NAD+ <=> Enzyme N6-(lipoyl)lysine + NADH + H+ (R07618, EC 1.8.1.4). Catalysed by dihydrolipoyl dehydrogenase: lpdA.
2-Oxoglutarate + Thiamin diphosphate => 3-Carboxy-1-hydroxypropyl-ThPP. 2-Oxoglutarate + Thiamin diphosphate <=> 3-Carboxy-1-hydroxypropyl-ThPP + CO2 (R00621, EC 1.2.4.2). Catalysed by 2-oxoglutarate dehydrogenase E1 component: sucA (K3G25_08765).
3-Carboxy-1-hydroxypropyl-ThPP + Enzyme N6-(lipoyl)lysine <=> [Dihydrolipoyllysine-residue succinyltransferase] S-succinyldihydrolipoyllysine + Thiamin diphosphate (R03316, EC 1.2.4.2). Catalysed by 2-oxoglutarate dehydrogenase E1 component: sucA.
Links Thiamin diphosphate + 3-Methyl-2-oxobutanoic acid and 2-Methyl-1-hydroxypropyl-ThPP. 3-Methyl-2-oxobutanoic acid + Thiamin diphosphate <=> 2-Methyl-1-hydroxypropyl-ThPP + CO2 (R07599, EC 1.2.4.4). Catalysed by 2-oxoisovalerate dehydrogenase E1 component subunit beta: bfmBAB (K3G25_06305).
Links 2-Methyl-1-hydroxypropyl-ThPP + Enzyme N6-(lipoyl)lysine and Thiamin diphosphate + [Dihydrolipoyllysine-residue (2-methylpropanoyl)transferase] S-(2-methylpropanoyl)dihydrolipoyllysine. 2-Methyl-1-hydroxypropyl-ThPP + Enzyme N6-(lipoyl)lysine <=> [Dihydrolipoyllysine-residue (2-methylpropanoyl)transferase] S-(2-methylpropanoyl)dihydrolipoyllysine + Thiamin diphosphate (R07600, EC 1.2.4.4). Catalysed by 2-oxoisovalerate dehydrogenase E1 component subunit beta: bfmBAB.
Links Thiamin diphosphate + 4-Methyl-2-oxopentanoate and 3-Methyl-1-hydroxybutyl-ThPP. 4-Methyl-2-oxopentanoate + Thiamin diphosphate <=> 3-Methyl-1-hydroxybutyl-ThPP + CO2 (R07601, EC 1.2.4.4). Catalysed by 2-oxoisovalerate dehydrogenase E1 component subunit beta: bfmBAB.
Links 3-Methyl-1-hydroxybutyl-ThPP + Enzyme N6-(lipoyl)lysine and Thiamin diphosphate + [Dihydrolipoyllysine-residue (2-methylpropanoyl)transferase] S-(3-methylbutanoyl)dihydrolipoyllysine. 3-Methyl-1-hydroxybutyl-ThPP + Enzyme N6-(lipoyl)lysine <=> [Dihydrolipoyllysine-residue (2-methylpropanoyl)transferase] S-(3-methylbutanoyl)dihydrolipoyllysine + Thiamin diphosphate (R07602, EC 1.2.4.4). Catalysed by 2-oxoisovalerate dehydrogenase E1 component subunit beta: bfmBAB.
Links Thiamin diphosphate + (S)-3-Methyl-2-oxopentanoic acid and 2-Methyl-1-hydroxybutyl-ThPP. (S)-3-Methyl-2-oxopentanoic acid + Thiamin diphosphate <=> 2-Methyl-1-hydroxybutyl-ThPP + CO2 (R07603, EC 1.2.4.4). Catalysed by 2-oxoisovalerate dehydrogenase E1 component subunit beta: bfmBAB.
Links 2-Methyl-1-hydroxybutyl-ThPP + Enzyme N6-(lipoyl)lysine and Thiamin diphosphate + [Dihydrolipoyllysine-residue (2-methylpropanoyl)transferase] S-(2-methylbutanoyl)dihydrolipoyllysine. 2-Methyl-1-hydroxybutyl-ThPP + Enzyme N6-(lipoyl)lysine <=> [Dihydrolipoyllysine-residue (2-methylpropanoyl)transferase] S-(2-methylbutanoyl)dihydrolipoyllysine + Thiamin diphosphate (R07604, EC 1.2.4.4). Catalysed by 2-oxoisovalerate dehydrogenase E1 component subunit beta: bfmBAB.
[Dihydrolipoyllysine-residue succinyltransferase] S-glutaryldihydrolipoyllysine => Enzyme N6-(dihydrolipoyl)lysine + Glutaryl-CoA. Glutaryl-CoA + Enzyme N6-(dihydrolipoyl)lysine <=> CoA + [Dihydrolipoyllysine-residue succinyltransferase] S-glutaryldihydrolipoyllysine (R02571, EC 2.3.1.61). Catalysed by 2-oxoglutarate dehydrogenase E2 component (dihydrolipoamide succinyltransferase): odhB (K3G25_08770).
[Dihydrolipoyllysine-residue succinyltransferase] S-succinyldihydrolipoyllysine => Succinyl-CoA + Enzyme N6-(dihydrolipoyl)lysine. Succinyl-CoA + Enzyme N6-(dihydrolipoyl)lysine <=> CoA + [Dihydrolipoyllysine-residue succinyltransferase] S-succinyldihydrolipoyllysine (R02570, EC 2.3.1.61). Catalysed by 2-oxoglutarate dehydrogenase E2 component (dihydrolipoamide succinyltransferase): odhB.
(R)-Lipoate => Lipoyl-AMP. ATP + (R)-Lipoate <=> Diphosphate + Lipoyl-AMP (R07770, EC 6.3.1.20). Catalysed by lipoate---protein ligase: lplJ (K3G25_00805).
Octanoic acid => [Lipoyl-carrier protein E2]-N6-octanoyl-L-lysine. ATP + Octanoic acid + Lipoyl-carrier protein E2 <=> [Lipoyl-carrier protein E2]-N6-octanoyl-L-lysine + AMP + Diphosphate (R12429, EC 6.3.1.20). Catalysed by lipoate---protein ligase: lplJ.
(R)-Lipoate => Lipoylprotein. ATP + (R)-Lipoate + Glycine cleavage system H <=> Lipoylprotein + AMP + Diphosphate (R12433, EC 6.3.1.20). Catalysed by lipoate---protein ligase: lplJ.
Dihydrolipoate => Dihydrolipoyl-AMP. ATP + Dihydrolipoate <=> Dihydrolipoyl-AMP + Diphosphate (R12434). Catalysed by lipoate---protein ligase: lplJ.
(R)-Lipoate => Enzyme N6-(lipoyl)lysine. ATP + (R)-Lipoate + Lipoyl-carrier protein E2 <=> Enzyme N6-(lipoyl)lysine + AMP + Diphosphate (R12449, EC 6.3.1.20). Catalysed by lipoate---protein ligase: lplJ.

The pathway described above: Lipoic acid metabolism - Bacillus sp. FCW2
KEGG pathway bafc00785
Class: Metabolism > Metabolism of cofactors and vitamins

Modules complete in this genome
Lipoic acid biosynthesis, animals and bacteria, octanoyl-ACP => dihydrolipoyl-H => dihydrolipoyl-E2 (M00883)
